One subsystem of Published model iJO1366, a genome-scale metabolic model of Escherichia coli str. K-12 substr. MG1655: 1 reaction.
The model file names no subsystems; reactions are grouped by the subsystem or pathway that their identifiers have in BiGG, VMH, KEGG or MetaCyc, so a group may be only a fragment of its pathway.

1. uricase, EC 1.7.3.3
   2 H2O + O2 + Urate -> Allantoin + CO2 + Hydrogen peroxide  (cytoplasm)

Subsystem: Nucleotides and nucleic acids